Sulfur Metabolism (Butanesulfonate) (SMP0440981)

Organism: Escherichia coli O103:H2 str. 12009
Category: Metabolite Pathway / Metabolic

Summary:
The sulfur metabolism pathway starts in three possible ways. The first is the uptake of sulfate through an active transport reaction via a sulfate transport system containing an ATP-binding protein which hydrolyses ATP. Sulfate is converted by the sulfate adenylyltransferase enzymatic complex to adenosine phosphosulfate through the addition of adenine from a molecule of ATP, along with one phosphate group. Adenosine phosphosulfate is further converted to phoaphoadenosine phosphosulfate through an ATP hydrolysis and dehydrogenation reaction by the adenylyl-sulfate kinase. Phoaphoadenosine phosphosulfate is finally dehydrogenated and converted to sulfite by phosphoadenosine phosphosulfate reductase. This reaction requires magnesium, and adenosine 3',5'-diphosphate is the bi-product. A thioredoxin is also oxidized. Sulfite can also be produced from the dehydrogenation of cyanide along with the conversion of thiosulfate to thiocyanate by the thiosulfate sulfurtransferase enzymatic complex. Sulfite next undergoes a series of reactions that lead to the production of pyruvic acid, which is a precursor for pathways such as gluconeogenesis. The first reaction in this series is the conversion of sulfite to hydrogen sulfide through hygrogenation and the deoxygenation of sulfite to form a water molecule. The reaction is catalyzed by the sulfite reductase [NADPH] flavoprotein alpha and beta components. Siroheme, 4Fe-4S, flavin mononucleotide, and FAD function as cofactors or prosthetic groups. Hydrogen sulfide next undergoes dehydrogenation in a reversible reaction to form L-Cysteine and acetic acid, via the cysteine synthase complex and the coenzyme pyridoxal 5'-phosphate. L-Cysteine is dehydrogenated and converted to 2-aminoacrylic acid (a bronsted acid) and hydrogen sulfide(which may be reused) by a larger enzymatic complex composed of cysteine synthase A/B, protein malY, cystathionine-β-lyase, and tryptophanase, along with the coenzyme pyridoxal 5'-phosphate. 2-aminoacrylic acid isomerizes to 2-iminopropanoate, which along with a water molecule and a hydrogen ion is lastly converted to pyruvic acid and ammonium in a spontaneous fashion. The second possible initial starting point for sulfur metabolism is the import of taurine(an alternate sulfur source) into the cytoplasm via the taurine ABC transporter complex. Taurine, oxoglutaric acid, and oxygen are converted to sulfite by the alpha-ketoglutarate-dependent taurine dioxygenase. Carbon dioxide, succinic acid, and aminoacetaldehyde are bi-products of this reaction. Sulfite next enters pyruvic acid synthesis as already described. The third variant of sulfur metabolism starts with the import of an alkyl sulfate, in this case 1-butanesulfonate, into the cytoplasm via an aliphatic sulfonate ABC transporter complex which hydrolyses ATP. 1-butanesulfonate is dehydrogenated and along with oxygen is converted to sulfite and betaine aldehyde by the FMNH2-dependent alkanesulfonate monooxygenase enzyme. Water and flavin mononucleotide(which is used in a subsequent reaction as a prosthetic group) are also produced. Sulfite is next converted to pyruvic acid by the process already described.

References:
PMID 2185135, PMID 1316900, PMID 9278503, PMID 16738553, PMID 1332767, PMID 8955387, PMID 3045764, PMID 1712397, PMID 9097039, PMID 14672665, PMID 7982894, PMID 9205